One subsystem of Lactococcus_lactis_MG1363 (wbryant/incognito), a genome-scale metabolic model of Lactococcus lactis: 10 reactions and 13 genes.

reaction | equation | compartment | EC | gene rule | PMID
fructose 1 phosphate kinase | ATP + D Fructose 1 phosphate -> ADP + D Fructose 1 6 bisphosphate + H | cytoplasm | - | llmg_1569 | -
fructose bisphosphate aldolase | D Fructose 1 6 bisphosphate <-> Dihydroxyacetone_phosphate + Glyceraldehyde 3 phosphate | cytoplasm | 4.1.2.13 | llmg_2167 | -
triose phosphate isomerase | Dihydroxyacetone_phosphate <-> Glyceraldehyde 3 phosphate | cytoplasm | 5.3.1.1 | llmg_1424 | -
glyceraldehyde 3 phosphate dehydrogenase NAD | Glyceraldehyde 3 phosphate + NAD+ + Phosphate <-> 3 Phospho D glyceroyl phosphate + H + Nicotinamide adenine dinucleotide reduced | cytoplasm | 1.2.1.12, 1.2.1.59 | llmg_0530 or llmg_2539 | -
phosphoglycerate kinase | 3 Phospho D glyceroyl phosphate + ADP <-> 3 Phospho D glycerate + ATP | cytoplasm | 2.7.2.3 | llmg_0253 | -
phosphoglycerate mutase | 3 Phospho D glycerate <-> D Glycerate 2 phosphate | cytoplasm | 5.4.2.1, 5.4.2.11, 5.4.2.12 | llmg_0355 or llmg_1923 or llmg_1579 | -
enolase | D Glycerate 2 phosphate <-> H2O + Phosphoenolpyruvate | cytoplasm | 4.2.1.11 | llmg_0617 | -
fructose bisphosphatase | D Fructose 1 6 bisphosphate + H2O -> D Fructose 6 phosphate + Phosphate | cytoplasm | 3.1.3.11 | llmg_0264 | -
phosphofructokinase | ATP + D Fructose 6 phosphate -> ADP + D Fructose 1 6 bisphosphate + H | cytoplasm | 2.7.1.11 | llmg_1118 | -
glucose 6 phosphate isomerase | D Glucose 6 phosphate <-> D Fructose 6 phosphate | cytoplasm | 5.3.1.9 | llmg_2448 | -

Genes: llmg_0617, llmg_1569, llmg_2167, llmg_0264, llmg_0530, llmg_2539, llmg_1118, llmg_2448, llmg_0253, llmg_0355, llmg_1923, llmg_1579, llmg_1424

Subsystem: GlycolysisGluconeogenesis